Butanoate metabolism in Clostridioides difficile 630
Subsystem of Clostridium difficile 630 (csbl/Jenior_CdifficileGENRE_2021), a genome-scale metabolic model of Clostridioides difficile 630. It holds 5 reactions and 4 genes.
The model file names no subsystems; reactions are grouped by the subsystem or pathway that their identifiers have in BiGG, VMH, KEGG or MetaCyc, so a group may be only a fragment of its pathway.

reaction | equation | compartment | EC | gene rule | PMID
acetyl-CoA: 4-hydroxybutanoate CoA transferase | Acetyl-CoA + 4-Hydroxybutanoate → Acetate + 4-Hydroxybutyryl-CoA | cytosol | 2.8.3.- | 272563.8.peg.2456 | -
Phosphate butyryltransferase | ADP + Phosphate + H+ + Isovaleryl-CoA → ATP + CoA + Isovaleric acid | cytosol | - | 272563.8.peg.128 | -
Phosphate butyryltransferase | ADP + Phosphate + H+ + 2-Methylbutyryl-CoA → ATP + CoA + 2-Methylbutyrate | cytosol | - | 272563.8.peg.128 | -
Phosphate butyrltransferase | Phosphate + Butyryl-CoA → CoA + Butanoylphosphate | cytosol | 2.3.1.19 | 272563.8.peg.128 | -
ATP:butanoate 1-phosphotransferase | ADP + Butanoylphosphate → ATP + Butyrate | cytosol | 2.7.2.7 | 272563.8.peg.129 or 272563.8.peg.2496 | -

Genes: 272563.8.peg.2456, 272563.8.peg.129, 272563.8.peg.2496, 272563.8.peg.128